Pyruvate metabolism in an organism or community that the file does not name
Subsystem of SRR9205838.asm1 (Gibbons-Lab/2021_microbiome_course_data), a genome-scale metabolic model of an organism or community that the file does not name. It holds 18 reactions and 27 genes.
The model file names no subsystems; reactions are grouped by the subsystem or pathway that their identifiers have in BiGG, VMH, KEGG or MetaCyc, so a group may be only a fragment of its pathway.

1. AADb
   Acetate + ATP <=> Acetyl-adenylate + Diphosphate  (cytosol)
   Genes: k141_113_77 or k141_25_106

2. AADa
   Acetyl-adenylate + CoA <=> Acetyl-CoA + AMP  (cytosol)
   Genes: k141_113_77 or k141_25_106

3. Acetaldehyde dehydrogenase (acetylating), EC 1.2.1.10
   Acetaldehyde + CoA + NAD+ <=> Acetyl-CoA + H+ + NADH  (cytosol)
   Genes: k141_57_92

4. Phosphotransacetylase, EC 2.3.1.8
   Acetyl-CoA + Phosphate <=> Acetyl phosphate + CoA  (cytosol)
   Genes: k141_134_156 or k141_25_71

5. Acetate kinase, EC 2.7.2.1, 2.7.2.15
   Acetate + ATP <=> Acetyl phosphate + ADP  (cytosol)
   Genes: k141_25_72 or k141_60_535

6. Succinyl-CoA:acetate CoA transferase, EC 2.8.3.18
   Acetate + Succinyl-CoA <=> Acetyl-CoA + Succinate  (cytosol)
   Genes: k141_7_48

7. 2-alpha-Hydroxyethylthiamine diphosphate lipoamide
   Hydroxy ethyl Thiamin diphosphate + Lipoamide <=> S-Acetyldihydrolipoamide + Thiamine diphosphate  (cytosol)
   Genes: k141_105_69

8. Acetyl-CoA synthetase, EC 6.2.1.1
   Acetate + ATP + CoA => Acetyl-CoA + AMP + Diphosphate  (cytosol)
   Genes: k141_113_77 or k141_25_106

9. Alcohol dehydrogenase (L-lactaldehyde), EC 1.1.1.21, 1.1.1.6, 1.1.1.78
   L-Lactaldehyde + NAD+ <=> H+ + Methylglyoxal + NADH  (cytosol)
   Genes: k141_113_163 or k141_60_614

10. Aldose reductase (acetol)
   Acetol cytosol + H+ + NADPH => (S)-Propane-1,2-diol + NADP+  (cytosol)
   Genes: k141_107_21 or k141_162_160 or k141_60_630

11. D-lactate dehydrogenase, EC 1.1.1.28
   D-Lactate + NAD+ <=> H+ + NADH + Pyruvate  (cytosol)
   Genes: k141_113_51

12. Pyruvate formate lyase, EC 2.3.1.54
   CoA + Pyruvate => Acetyl-CoA + Formate  (cytosol)
   Genes: k141_113_116 or k141_114_49 or k141_114_50 or (k141_113_116 and k141_113_117) or (k141_114_49 and k141_114_50)

13. Pyruvate flavodoxin oxidoreductase, EC 1.2.7.-, 1.2.7.1
   CoA + Flavodoxin (oxidized) - obsolete + H+ + Pyruvate => Acetyl-CoA + CO2 + Flavodoxin (reduced) - obsolete  (cytosol)
   Genes: (k141_105_70 and k141_145_405) or (k141_145_405 and k141_60_62)

14. Sodium transport out via ABC system, EC 3.6.3.15, 3.6.3.7
   ATP [cytosol] + H2O [cytosol] + Sodium [cytosol] => ADP [cytosol] + H+ [cytosol] + Sodium [extracellular space] + Phosphate [cytosol]
   Genes: k141_60_104 or (k141_60_3 and k141_60_4)

15. Oxaloacetate decarboxylase, EC 1.1.1.38, 1.1.1.40, 4.1.1.3
   H+ + Oxaloacetate => CO2 + Pyruvate  (cytosol)
   Genes: k141_134_156 or k141_145_368

16. Oxaloacetate decarboxylase sodium pump
   H+ [cytosol] + 2 Sodium [cytosol] + Oxaloacetate [cytosol] => CO2 [cytosol] + 2 Sodium [periplasm] + Pyruvate [cytosol]
   Genes: k141_134_89 and k141_145_368

17. Alcohol dehydrogenase  reverse rxn  acetaldehyde   ethanol, EC 1.1.1.1, 1.1.1.71
   Acetaldehyde + H+ + NADH <=> Ethanol + NAD+  (cytosol)
   Genes: k141_57_92

18. Alcohol dehydrogenase (ethanol), EC 1.1.1.1, 1.1.1.71
   Ethanol + NAD+ <=> Acetaldehyde + H+ + NADH  (cytosol)
   Genes: k141_113_163 or k141_57_92

Genes: k141_113_77, k141_25_106, k141_57_92, k141_25_72, k141_60_535, k141_105_69, k141_113_163, k141_60_614, k141_107_21, k141_162_160, k141_60_630, k141_113_51, k141_60_104, k141_60_3, k141_60_4, k141_134_156, k141_145_368, k141_134_89, k141_113_116, k141_114_49, k141_114_50, k141_113_117, k141_105_70, k141_145_405, k141_60_62, k141_25_71, k141_7_48